# Cardiolipin Biosynthesis CL(16:1(9Z)/18:2(9Z,12Z)/20:3(5Z,8Z,11Z)/20:3(8Z,11Z,14Z)) (SMP0084240, PW085258)

Organism: Caenorhabditis elegans
Category: Metabolic

## Description
Cardiolipin (CL) is an important component of the inner mitochondrial membrane where it constitutes about 20% of the total lipid composition. It is essential for the optimal function of numerous enzymes that are involved in mitochondrial energy metabolism (Wikipedia). Cardiolipin biosynthesis occurs mainly in the mitochondria, but there also exists an alternative synthesis route for CDP-diacylglycerol that takes place in the endoplasmic reticulum. This second route may supplement this pathway. All membrane-localized enzymes are coloured dark green in the image. First, dihydroxyacetone phosphate (or glycerone phosphate) from glycolysis is used by the cytosolic enzyme glycerol-3-phosphate dehydrogenase [NAD(+)] to synthesize sn-glycerol 3-phosphate. Second, the mitochondrial outer membrane enzyme glycerol-3-phosphate acyltransferase esterifies an acyl-group to the sn-1 position of sn-glycerol 3-phosphate to form 1-acyl-sn-glycerol 3-phosphate (lysophosphatidic acid or LPA). Third, the enzyme 1-acyl-sn-glycerol-3-phosphate acyltransferase converts LPA into phosphatidic acid (PA or 1,2-diacyl-sn-glycerol 3-phosphate) by esterifying an acyl-group to the sn-2 position of the glycerol backbone. PA is then transferred to the inner mitochondrial membrane to continue cardiolipin synthesis. Fourth, magnesium-dependent phosphatidate cytidylyltransferase catalyzes the conversion of PA into CDP-diacylglycerol. Fifth, CDP-diacylglycerol--glycerol-3-phosphate 3-phosphatidyltransferase synthesizes phosphatidylglycerophosphate (PGP). Sixth, phosphatidylglycerophosphatase and protein-tyrosine phosphatase dephosphorylates PGP to form phosphatidylglycerol (PG). Last, cardiolipin synthase catalyzes the synthesis of cardiolipin by transferring a phosphatidyl group from a second CDP-diacylglycerol to PG.

## Reactions
1. NADH + Dihydroxyacetone phosphate + Hydrogen Ion => NAD + Glycerol 3-phosphate; enzyme: Glycerol-3-phosphate dehydrogenase [NAD(+)], cytoplasmic (gpdh-2)
2. Palmitoleyl-CoA + Glycerol 3-phosphate => Coenzyme A + LPA(16:1(9Z)/0:0); enzyme: Probable glycerol-3-phosphate acyltransferase, mitochondrial (acl-6)
3. Linoleoyl-CoA + LPA(16:1(9Z)/0:0) => Coenzyme A + PA(16:1(9Z)/18:2(9Z,12Z)); enzyme: Putative 1-acyl-sn-glycerol-3-phosphate acyltransferase acl-1 (acl-1)
4. Transport: PA(16:1(9Z)/18:2(9Z,12Z)) [Mitochondrial Outer Membrane] => PA(16:1(9Z)/18:2(9Z,12Z)) [Mitochondrial Inner Membrane]
5. PA(16:1(9Z)/18:2(9Z,12Z)) + Cytidine triphosphate => Pyrophosphate + CDP-DG(16:1(9Z)/18:2(9Z,12Z)); enzyme: Phosphatidate cytidylyltransferase (cdgs-1); EC 2.7.7.41
6. CDP-DG(16:1(9Z)/18:2(9Z,12Z)) + Glycerol 3-phosphate => Cytidine monophosphate + PGP(16:1(9Z)/18:2(9Z,12Z)); enzyme: CDP-diacylglycerol--glycerol-3-phosphate 3-phosphatidyltransferase (pgs-1); EC 2.7.8.5
7. Water + PGP(16:1(9Z)/18:2(9Z,12Z)) => PG(16:1(9Z)/18:2(9Z,12Z)) + Phosphate; enzyme: Uncharacterized protein (F13D11.3)
8. CDP-DG(20:3(5Z,8Z,11Z)/20:3(8Z,11Z,14Z)) + PG(16:1(9Z)/18:2(9Z,12Z)) => Cytidine monophosphate + CL(16:1(9Z)/18:2(9Z,12Z)/20:3(5Z,8Z,11Z)/20:3(8Z,11Z,14Z)); enzyme: Probable cardiolipin synthase (CMP-forming) (crls-1)

## Linked pathways
Glycolysis via Dihydroxyacetone phosphate

## Proteins
Probable glycerol-3-phosphate dehydrogenase 2 (gpdh-2, P34517); Probable cardiolipin synthase (CMP-forming) (crls-1, O01916); Uncharacterized protein (F13D11.3, Q19388); CDP-diacylglycerol--glycerol-3-phosphate 3-phosphatidyltransferase (pgs-1, Q9BL79); Phosphatidate cytidylyltransferase (cdgs-1, P53439); Putative 1-acyl-sn-glycerol-3-phosphate acyltransferase acl-1 (acl-1, Q93841); Probable glycerol-3-phosphate acyltransferase, mitochondrial (acl-6, Q22949)

## Metabolites
CDP-DG(16:1(9Z)/18:2(9Z,12Z)); CDP-DG(20:3(5Z,8Z,11Z)/20:3(8Z,11Z,14Z)); CL(16:1(9Z)/18:2(9Z,12Z)/20:3(5Z,8Z,11Z)/20:3(8Z,11Z,14Z)); Coenzyme A; Cytidine monophosphate; Cytidine triphosphate; Dihydroxyacetone phosphate; Glycerol 3-phosphate; Hydrogen Ion; LPA(16:1(9Z)/0:0); Linoleoyl-CoA; NAD; NADH; PA(16:1(9Z)/18:2(9Z,12Z)); PG(16:1(9Z)/18:2(9Z,12Z)); PGP(16:1(9Z)/18:2(9Z,12Z)); Palmitoleyl-CoA; Phosphate; Pyrophosphate; Water